One subsystem of Corynebacterium glutamicum ATCC 13032 SEED model (ModelSEED/ProjectNotebooks), a genome-scale metabolic model of Corynebacterium glutamicum ATCC 13032: 11 reactions and 7 genes.

reaction | equation | compartment | EC | gene rule | PMID
ATP:cobinamide Cobeta-adenosyltransferase | ATP + Cobinamide <-> Triphosphate + Adenosyl cobinamide | cytosol | 2.5.1.17 | peg.1401 | -
ATP:cob(I)yrinic acid-a,c-diamide Cobeta-adenosyltransferase | ATP + Cob(I)yrinate diamide <-> Triphosphate + Adenosyl cobyrinate diamide | cytosol | 2.5.1.17 | peg.1401 | -
cob(I)alamin adenosyltransferase | ATP + Cbl <-> Calomide + Triphosphate | cytosol | 2.5.1.17 | peg.1401 | -
Adenosyl cobinamide kinase | ATP + Adenosyl cobinamide <-> ADP + H+ + Adenosyl cobinamide phosphate | cytosol | 2.7.1.156 | peg.2051 | -
rxn04413 | GTP + Adenosyl cobinamide <-> GDP + H+ + Adenosyl cobinamide phosphate | cytosol | 2.7.1.156 | peg.2051 | -
S-Adenosyl-L-methionine:1-precorrin-6Y C5,15-methyltransferase | 2 S-Adenosyl-L-methionine + Precorrin 6B <-> CO2 + 2 S-Adenosyl-homocysteine + 2 H+ + Precorrin 8 | cytosol | 2.1.1.132 | peg.1789 | -
rxn07588 | S-Adenosyl-L-methionine + Cobalt-precorrin 6B <-> S-Adenosyl-homocysteine + H+ + Cobalt-precorrin 7 | cytosol | 2.1.1.-, 2.1.1.132 | peg.1789 | -
rxn07589 | S-Adenosyl-L-methionine + Cobalt-precorrin 7 <-> CO2 + S-Adenosyl-homocysteine + Cobalt-precorrin 8 | cytosol | 2.1.1.196 | peg.1789 | -
Precorrin 3A + Oxygen <=> Precorrin 3B | 0.5 O2 + Precorrin 3A <-> Precorrin 3B | cytosol | - | peg.1906 | -
S-Adenosyl-L-methionine:uroporphyrin-III C-methyltransferase | NAD + Precorrin 2 <-> NADH + H+ + Sirohydrochlorin | cytosol | 1.3.1.76 | (peg.1484) or (peg.462) | -
sirohydrochlorin cobalt-lyase | 2 H+ + Co2+ + Sirohydrochlorin <-> Cobalt-precorrin 2 | cytosol | 4.99.1.3 | peg.1895 | -

Genes: peg.1401, peg.2051, peg.1789, peg.1906, peg.1895, peg.1484, peg.462

Subsystem: Coenzyme B12 biosynthesis